# Cardiolipin Biosynthesis CL(18:0/22:5(7Z,10Z,13Z,16Z,19Z)/22:6(4Z,7Z,10Z,13Z,16Z,19Z)/22:5(4Z,7Z,10Z,13Z,16Z)) (SMP0078575, PW079591)

Organism: Bos taurus
Category: Metabolic

## Reactions and transport
1. NADH + Dihydroxyacetone phosphate + Hydrogen Ion => NAD + Glycerol 3-phosphate; catalysed by Glycerol-3-phosphate dehydrogenase [NAD(+)], cytoplasmic (GPD1)
2. Stearoyl-CoA + Glycerol 3-phosphate => Coenzyme A + LPA(18:0/0:0); catalysed by Dihydroxyacetone phosphate acyltransferase (GNPAT)
3. Clupanodonoyl-CoA + LPA(18:0/0:0) => Coenzyme A + PA(18:0/22:5(7Z,10Z,13Z,16Z,19Z)); catalysed by 1-acyl-sn-glycerol-3-phosphate acyltransferase delta (AGPAT4)
4. Transport: PA(18:0/22:5(7Z,10Z,13Z,16Z,19Z)) [Mitochondrial Outer Membrane] => PA(18:0/22:5(7Z,10Z,13Z,16Z,19Z)) [Mitochondrial Inner Membrane]
5. PA(18:0/22:5(7Z,10Z,13Z,16Z,19Z)) + Cytidine triphosphate => CDP-DG(18:0/22:5(7Z,10Z,13Z,16Z,19Z)) + Pyrophosphate; catalysed by Phosphatidate cytidylyltransferase 2 (CDS2); EC 2.7.7.41
6. CDP-DG(18:0/22:5(7Z,10Z,13Z,16Z,19Z)) + Glycerol 3-phosphate => Cytidine monophosphate + PGP(18:0/22:5(7Z,10Z,13Z,16Z,19Z)); catalysed by CDP-diacylglycerol--glycerol-3-phosphate 3-phosphatidyltransferase, mitochondrial (PGS1); EC 2.7.8.5
7. Water + PGP(18:0/22:5(7Z,10Z,13Z,16Z,19Z)) => PG(18:0/22:5(7Z,10Z,13Z,16Z,19Z)) + Phosphate; catalysed by Protein tyrosine phosphatase, mitochondrial 1 (PTPMT1)
8. PG(18:0/22:5(7Z,10Z,13Z,16Z,19Z)) + CDP-DG(22:6(4Z,7Z,10Z,13Z,16Z,19Z)/22:5(4Z,7Z,10Z,13Z,16Z)) => Cytidine monophosphate + CL(18:0/22:5(7Z,10Z,13Z,16Z,19Z)/22:6(4Z,7Z,10Z,13Z,16Z,19Z)/22:5(4Z,7Z,10Z,13Z,16Z)); catalysed by CRLS1 protein (CRLS1)

## Linked pathways
Glycolysis via Dihydroxyacetone phosphate

## Proteins
Glycerol-3-phosphate dehydrogenase [NAD(+)], cytoplasmic (GPD1, Q5EA88); Phosphatidate cytidylyltransferase 2 (CDS2, A0JNC1); Dihydroxyacetone phosphate acyltransferase (GNPAT, A4IF87); CDP-diacylglycerol--glycerol-3-phosphate 3-phosphatidyltransferase, mitochondrial (PGS1, Q2KJ28); CRLS1 protein (CRLS1, A5PJS7); Protein tyrosine phosphatase, mitochondrial 1 (PTPMT1, Q2NKZ7); 1-acyl-sn-glycerol-3-phosphate acyltransferase delta (AGPAT4, Q5E9R2)

## Metabolites
CDP-DG(18:0/22:5(7Z,10Z,13Z,16Z,19Z)); CDP-DG(22:6(4Z,7Z,10Z,13Z,16Z,19Z)/22:5(4Z,7Z,10Z,13Z,16Z)); CL(18:0/22:5(7Z,10Z,13Z,16Z,19Z)/22:6(4Z,7Z,10Z,13Z,16Z,19Z)/22:5(4Z,7Z,10Z,13Z,16Z)); Clupanodonoyl-CoA; Coenzyme A; Cytidine monophosphate; Cytidine triphosphate; Dihydroxyacetone phosphate; Glycerol 3-phosphate; Hydrogen Ion; LPA(18:0/0:0); NAD; NADH; PA(18:0/22:5(7Z,10Z,13Z,16Z,19Z)); PG(18:0/22:5(7Z,10Z,13Z,16Z,19Z)); PGP(18:0/22:5(7Z,10Z,13Z,16Z,19Z)); Phosphate; Pyrophosphate; Stearoyl-CoA; Water

## Summary
Cardiolipin (CL) is an important component of the inner mitochondrial membrane where it constitutes about 20% of the total lipid composition. It is essential for the optimal function of numerous enzymes that are involved in mitochondrial energy metabolism. (Wikipedia) Cardiolipin biosynthesis occurs mainly in the mitochondria, but there also exists an alternative synthesis route for CDP-diacylglycerol that takes place in the endoplasmic reticulum. This second route may supplement this pathway. All membrane-localized enzymes are coloured dark green in the image. First, dihydroxyacetone phosphate (or glycerone phosphate) from glycolysis is used by the cytosolic enzyme glycerol-3-phosphate dehydrogenase [NAD(+)] to synthesize sn-glycerol 3-phosphate. Second, the mitochondrial outer membrane enzyme glycerol-3-phosphate acyltransferase esterifies an acyl-group to the sn-1 position of sn-glycerol 3-phosphate to form 1-acyl-sn-glycerol 3-phosphate (lysophosphatidic acid or LPA). Third, the enzyme 1-acyl-sn-glycerol-3-phosphate acyltransferase converts LPA into phosphatidic acid (PA or 1,2-diacyl-sn-glycerol 3-phosphate) by esterifying an acyl-group to the sn-2 position of the glycerol backbone. PA is then transferred to the inner mitochondrial membrane to continue cardiolipin synthesis. Fourth, magnesium-dependent phosphatidate cytidylyltransferase catalyzes the conversion of PA into CDP-diacylglycerol. Fifth, CDP-diacylglycerol--glycerol-3-phosphate 3-phosphatidyltransferase synthesizes phosphatidylglycerophosphate (PGP). Sixth, phosphatidylglycerophosphatase and protein-tyrosine phosphatase dephosphorylates PGP to form phosphatidylglycerol (PG). Last, cardiolipin synthase catalyzes the synthesis of cardiolipin by transferring a phosphatidyl group from a second CDP-diacylglycerol to PG. It requires a divalent metal cation cofactor.